One subsystem of kegg_model (ArnaudBelcour/kegg2bipartitegraph), a genome-scale metabolic model of an organism or community that the file does not name: 57 reactions and 176 genes.

1. 4-hydroxybutanoate:CoA ligase (ADP-forming)
   4-Hydroxybutanoic acid + ATP + CoA => 4-Hydroxybutyryl-CoA + ADP + Orthophosphate  (cytosol)
   Genes: K18593

2. 4-hydroxybutanoyl-CoA hydro-lyase
   4-Hydroxybutyryl-CoA => Crotonoyl-CoA + H2O  (cytosol)
   Genes: K14534

3. rxn02260
   3-Hydroxypropionyl-CoA + Orthophosphate + ADP => 3-Hydroxypropanoate + CoA + ATP  (cytosol)
   Genes: K18594

4. 3-hydroxypropionate:NADP+ oxidoreductase
   3-Hydroxypropanoate + NADP+ => 3-Oxopropanoate + NADPH + H+  (cytosol)
   Genes: K09019 or K14468 or K15039 or K16066 or K18602

5. 3-oxopropanoate:NADP+ oxidoreductase (CoA-malonylating)
   3-Oxopropanoate + CoA + NADP+ => Malonyl-CoA + NADPH + H+  (cytosol)
   Genes: K14468 or K15017

6. (S)-3-hydroxybutanoyl-CoA:NAD+ oxidoreductase
   (S)-3-Hydroxybutanoyl-CoA + NAD+ => Acetoacetyl-CoA + NADH + H+  (cytosol)
   Genes: K00022 or K01782 or K01825 or K07514 or K07516 or K10527 or K15016

7. (S)-malate:NAD+ oxidoreductase
   (S)-Malate + NAD+ => Oxaloacetate + NADH + H+  (cytosol)
   Genes: K00024 or K00025 or K00026

8. phosphate:oxaloacetate carboxy-lyase (adding phosphate;phosphoenolpyruvate-forming)
   Orthophosphate + Oxaloacetate => H2O + Phosphoenolpyruvate + CO2  (cytosol)
   Genes: K01595

9. (R)-methylmalonyl-CoA CoA-carbonylmutase
   (R)-Methylmalonyl-CoA => Succinyl-CoA  (cytosol)
   Genes: K01847 or K01848 or K01849

10. succinate-semialdehyde:NADP+ oxidoreductase (CoA-acylating)
   Succinyl-CoA + NADPH + H+ => Succinate semialdehyde + NADP+ + CoA  (cytosol)
   Genes: K15017 or K15038 or K18119

11. succinyl-CoA:(S)-malate CoA-transferase
   Succinyl-CoA + (S)-Malate => Succinate + L-Malyl-CoA  (cytosol)
   Genes: K14471 or K14472

12. succinate:NAD+ oxidoreductase
   Succinate + NAD+ => Fumarate + NADH + H+  (cytosol)
   Genes: K18556 or K18557 or K18558 or K18559 or K18560 or K28482

13. fumarate CoM:CoB oxidoreductase (succinate forming)
   Fumarate + Coenzyme M + Coenzyme B => Succinate + Coenzyme M 7-mercaptoheptanoylthreonine-phosphate heterodisulfide  (cytosol)
   Genes: K18209 or K18210

14. succinate:ferricytochrome-c oxidoreductase
   Succinate + 2 Ferricytochrome c => Fumarate + 2 Ferrocytochrome c  (cytosol)
   Genes: K26318

15. succinate:CoA ligase (ADP-forming)
   ATP + Succinate + CoA => ADP + Orthophosphate + Succinyl-CoA  (cytosol)
   Genes: K01902 or K01903

16. 2-oxoglutarate:ferredoxin oxidoreductase (decarboxylating)
   2 Reduced ferredoxin + Succinyl-CoA + CO2 + 2 H+ => 2 Oxidized ferredoxin + 2-Oxoglutarate + CoA  (cytosol)
   Genes: K00174 or K00175 or K00176 or K00177

17. carbon-monoxide,water:ferredoxin oxidoreductase
   CO + H2O + 2 Oxidized ferredoxin => CO2 + 2 Reduced ferredoxin + 2 H+  (cytosol)
   Genes: K00192 or K00195 or K00196 or K00198

18. pyruvate:ferredoxin 2-oxidoreductase (CoA-acetylating)
   2 Reduced ferredoxin + Acetyl-CoA + CO2 + 2 H+ => 2 Oxidized ferredoxin + Pyruvate + CoA  (cytosol)
   Genes: K00169 or K00170 or K00171 or K00172 or K00174 or K00175 or K00189 or K03737

19. pyruvate:flavodoxin 2-oxidoreductase (CoA-acetylating)
   Pyruvate + CoA + Oxidized flavodoxin => Acetyl-CoA + CO2 + Reduced flavodoxin  (cytosol)
   Genes: K03737 or K28726 or K28727 or K28728 or K28729

20. R10243
   Tetrahydrofolate + Acetyl-CoA => 5-Methyltetrahydrofolate + CoA + CO  (cytosol)
   Genes: K00194 or K00197 or K14138 or K15023

21. 5-methyltetrahydrofolate:corrinoid/iron-sulfur protein methyltransferase;
   5-Methyltetrahydrofolate + Co(I) corrinoid protein + H+ => Methyl-Co(III) corrinoid protein + Tetrahydrofolate  (cytosol)
   Genes: K15023 or K25221 or K25915 or K26930

22. formate:tetrahydrofolate ligase (ADP-forming)
   Tetrahydrofolate + Formate + ATP => ADP + Orthophosphate + 10-Formyltetrahydrofolate  (cytosol)
   Genes: K00288 or K01938 or K13402

23. 5-methyltetrahydrofolate:NAD+ oxidoreductase
   5-Methyltetrahydrofolate + NAD+ => 5,10-Methylenetetrahydrofolate + NADH + H+  (cytosol)
   Genes: K00297 or K24042 or K25009

24. 5,10-methylenetetrahydrofolate:NADP+ oxidoreductase
   5,10-Methylenetetrahydrofolate + NADP+ => 5,10-Methenyltetrahydrofolate + NADPH  (cytosol)
   Genes: K00288 or K00300 or K01491

25. 5,10-methenyltetrahydrofolate 5-hydrolase (decyclizing)
   5,10-Methenyltetrahydrofolate + H2O => 10-Formyltetrahydrofolate + H+  (cytosol)
   Genes: K00288 or K01491 or K01500 or K13403

26. acetyl-CoA:acetyl-CoA C-acetyltransferase
   2 Acetyl-CoA => CoA + Acetoacetyl-CoA  (cytosol)
   Genes: K00626 or K00632 or K07508 or K07509 or K07513

27. acetyl-CoA:carbon-dioxide ligase (ADP-forming)
   ATP + Acetyl-CoA + HCO3- => ADP + Orthophosphate + Malonyl-CoA  (cytosol)
   Genes: K01946 or K01961 or K01962 or K01963 or K01964 or K02160 or K11262 or K11263 or K15036 or K15037 or K18472 or K18603 or K18604 or K18605 or K19312 or K22568

28. acetyl-CoA:phosphate acetyltransferase
   Acetyl-CoA + Orthophosphate => CoA + Acetyl phosphate  (cytosol)
   Genes: K00625 or K04020 or K13788 or K15024

29. pyruvate:carbon-dioxide ligase (ADP-forming)
   ATP + Pyruvate + HCO3- => ADP + Orthophosphate + Oxaloacetate  (cytosol)
   Genes: K01958 or K01959 or K01960

30. ATP:pyruvate,phosphate phosphotransferase
   ATP + Pyruvate + Orthophosphate => AMP + Phosphoenolpyruvate + Diphosphate  (cytosol)
   Genes: K01006

31. ATP:pyruvate,water phosphotransferase
   ATP + Pyruvate + H2O => AMP + Phosphoenolpyruvate + Orthophosphate  (cytosol)
   Genes: K01007

32. succinate:quinone oxidoreductase
   Quinone + Succinate => Hydroquinone + Fumarate  (cytosol)
   Genes: K00233 or K00234 or K00235 or K00236 or K00237 or K00239 or K00240 or K00241 or K00242 or K00244 or K00245 or K00246 or K00247 or K18859 or K18860 or K25801 or K25995 or K25996

33. L-malyl-CoA glyoxylate-lyase (acetyl-CoA-forming)
   L-Malyl-CoA => Acetyl-CoA + Glyoxylate  (cytosol)
   Genes: K08691 or K19282

34. L-erythro-3-methylmalyl-CoA glyoxylate-lyase (propanoyl-CoA-forming)
   Propanoyl-CoA + Glyoxylate => L-erythro-3-Methylmalyl-CoA  (cytosol)
   Genes: K08691 or K19281

35. (2R,3S)-2-methylmalyl-CoA hydro-lyase (2-methylfumaryl-CoA-forming)
   L-erythro-3-Methylmalyl-CoA => 2-Methylfumaryl-CoA + H2O  (cytosol)
   Genes: K14449

36. 2-methylfumaryl-CoA 1,4-CoA-mutase
   2-Methylfumaryl-CoA => 3-Methylfumaryl-CoA  (cytosol)
   Genes: K14470

37. 3-methylfumaryl-CoA hydratase;
   3-Methylfumaryl-CoA + H2O => (3S)-Citramalyl-CoA  (cytosol)
   Genes: K09709

38. (3S)-citramalyl-CoA pyruvate-lyase (acetyl-CoA-forming)
   (3S)-Citramalyl-CoA => Acetyl-CoA + Pyruvate  (cytosol)
   Genes: K08691 or K11390 or K18292

39. acetate:CoA ligase (AMP-forming)
   ATP + Acetate + CoA => AMP + Diphosphate + Acetyl-CoA  (cytosol)
   Genes: K01895 or K01913

40. (S)-malate hydro-lyase (fumarate-forming)
   (S)-Malate => Fumarate + H2O  (cytosol)
   Genes: K01675 or K01676 or K01677 or K01678 or K01679 or K01774

41. ATP:acetate phosphotransferase
   ATP + Acetate => ADP + Acetyl phosphate  (cytosol)
   Genes: K00925

42. formate:proton oxidoreductase
   Formate + 2 H+ => CO2 + Hydrogen  (cytosol)
   Genes: K22015 or K25123 or K25124

43. citrate:CoA ligase (ADP-forming)
   ATP + Citrate + CoA => ADP + Orthophosphate + (3S)-Citryl-CoA  (cytosol)
   Genes: K15232 or K15233

44. (3S)-citryl-CoA oxaloacetate-lyase (acetyl-CoA-forming)
   (3S)-Citryl-CoA => Acetyl-CoA + Oxaloacetate  (cytosol)
   Genes: K15234

45. propanoyl-CoA:NADP+ 2-oxidoreductase;
   Propanoyl-CoA + NADP+ => Propenoyl-CoA + NADPH + H+  (cytosol)
   Genes: K14469 or K15020 or K19745

46. 3-hydroxypropionyl-CoA hydro-lyase
   3-Hydroxypropionyl-CoA => Propenoyl-CoA + H2O  (cytosol)
   Genes: K01692 or K01782 or K01825 or K07511 or K07514 or K07515 or K14469 or K14729 or K15019

47. isocitrate hydro-lyase (cis-aconitate-forming)
   Isocitrate => cis-Aconitate + H2O  (cytosol)
   Genes: K01681 or K01682 or K27802

48. propanoyl-CoA:carbon-dioxide ligase (ADP-forming)
   ATP + Propanoyl-CoA + HCO3- => ADP + Orthophosphate + (S)-Methylmalonyl-CoA  (cytosol)
   Genes: K01964 or K01965 or K01966 or K11263 or K15036 or K15037 or K15052 or K18472 or K18603 or K18604 or K18605 or K19312 or K22568 or K27094 or K27095

49. (S)-3-hydroxybutanoyl-CoA hydro-lyase
   (S)-3-Hydroxybutanoyl-CoA => Crotonoyl-CoA + H2O  (cytosol)
   Genes: K01692 or K01715 or K01782 or K01825 or K07511 or K07514 or K07515 or K10527 or K13767 or K15016

50. citrate hydro-lyase (cis-aconitate-forming)
   Citrate => cis-Aconitate + H2O  (cytosol)
   Genes: K01681 or K01682 or K27802

51. formate:NADP+ oxidoreductase
   Formate + NADP+ => CO2 + NADPH + H+  (cytosol)
   Genes: K05299 or K15022

52. 4-hydroxybutanoate:NADP+ oxidoreductase
   4-Hydroxybutanoic acid + NADP+ => Succinate semialdehyde + H+ + NADPH  (cytosol)
   Genes: K14465 or K18121

53. 3-hydroxypropionate:CoA ligase (AMP-forming)
   3-Hydroxypropionyl-CoA + Diphosphate + AMP => 3-Hydroxypropanoate + CoA + ATP  (cytosol)
   Genes: K14469 or K15018

54. methylmalonyl-CoA epimerase
   (R)-Methylmalonyl-CoA => (S)-Methylmalonyl-CoA  (cytosol)
   Genes: K05606

55. isocitrate:NADP+ oxidoreductase (decarboxylating)
   Isocitrate + NADP+ => 2-Oxoglutarate + CO2 + NADPH + H+  (cytosol)
   Genes: K00031

56. acetyl-CoA:oxaloacetate C-acetyltransferase [(pro-S)-carboxymethyl-forming, ADP-phosphorylating]
   ATP + Citrate + CoA => ADP + Orthophosphate + Acetyl-CoA + Oxaloacetate  (cytosol)
   Genes: K01648 or K15230 or K15231

57. 4-hydroxybutanoate:CoA ligase (AMP-forming)
   4-Hydroxybutanoic acid + ATP + CoA => 4-Hydroxybutyryl-CoA + AMP + Diphosphate  (cytosol)
   Genes: K14466 or K14467 or K18861 or K25774

Genes: K14470, K00194, K00197, K14138, K15023, K18593, K00169, K00170, K00171, K00172, K00174, K00175, K00189, K03737, K18594, K00288, K01938, K13402, K28726, K28727, K28728, K28729, K14534, K08691, K19282, K00022, K01782, K01825, K07514, K07516, K10527, K15016, K00024, K00025, K00026, K01847, K01848, K01849, K01895, K01913, K01491, K01500, K13403, K09019, K14468, K15039, K16066, K18602, K18556, K18557, K18558, K18559, K18560, K28482, K01675, K01676, K01677, K01678, K01679, K01774, K14449, K00925, K22015, K25123, K25124, K15017, K15038, K18119, K25221, K25915, K26930, K26318, K15232, K15233, K14469, K15020, K19745, K11390, K18292, K01692, K07511, K07515, K14729, K15019, K09709, K01681, K01682, K27802, K01964, K01965, K01966, K11263, K15036, K15037, K15052, K18472, K18603, K18604, K18605, K19312, K22568, K27094, K27095, K01715, K13767, K00300, K14471, K14472, K05299, K15022, K14465, K18121, K15018, K00192, K00195, K00196, K00198, K01958, K01959, K01960, K05606, K00626, K00632, K07508, K07509, K07513, K00031, K01946, K01961, K01962, K01963, K02160, K11262, K01648, K15230, K15231, K18209, K18210, K00297, K24042, K25009, K19281, K01006, K01902, K01903, K00176, K00177, K01007, K15234, K01595, K00233, K00234, K00235, K00236, K00237, K00239, K00240, K00241, K00242, K00244, K00245, K00246, K00247, K18859, K18860, K25801, K25995, K25996, K00625, K04020, K13788, K15024, K14466, K14467, K18861, K25774

Subsystem: Other carbon fixation pathways